One subsystem of 2015_06_08_both_models (marichards/methanococcus), a genome-scale metabolic model of an organism or community that the file does not name: 49 reactions and 96 genes.
The model file names no subsystems; reactions are grouped by the subsystem or pathway that their identifiers have in BiGG, VMH, KEGG or MetaCyc, so a group may be only a fragment of its pathway.

- H2O [cytosol] + ATP [cytosol] + Phosphate [extracellular space] => H [cytosol] + 2 Phosphate [cytosol] + ADP [cytosol]. Orthophosphate-ABC transport (EC 3.6.3.27, 3.A.1.7.-, 7.3.2.1), encoded by mmp1098 and (mmp0345 or mmp1095) and mmp1097 and mmp1096 and mmp1099.
- H [extracellular space] + K [cytosol] <=> H [cytosol] + K [extracellular space]. potassium transport out via proton antiport (EC 2.A.37.-.-), encoded by mmp0027 or mmp0484 or mmp1430 or mmp1599.
- H2O [cytosol] + ATP [cytosol] + Nitrate [extracellular space] => H [cytosol] + Phosphate [cytosol] + ADP [cytosol] + Nitrate [cytosol]. Nitrate-ABC transport (EC 3.6.3.26, 7.3.2.e), encoded by mmp1260 or mmp1197 or mmp1198.
- Na [extracellular space] + L-Proline [extracellular space] <=> Na [cytosol] + L-Proline [cytosol]. Na+:proline symport, encoded by (mmp1700 or mmp0220) or mmp0221.
- Phosphate [extracellular space] + 3 Na [extracellular space] <=> Phosphate [cytosol] + 3 Na [cytosol]. PIt8 (EC 2.A.58.-.-), encoded by mmp0666.
- 2 H [cytosol] + Na [extracellular space] <=> 2 H [extracellular space] + Na [cytosol]. Proton sodium antiport, encoded by mmp0100 or mmp0587 or mmp0679 or mmp0707 or mmp0864.
- Oxidizedferredoxin [cytosol] + 2 Na [extracellular space] + H2 [cytosol] <=> 2 H [cytosol] + Reducedferredoxin [cytosol] + 2 Na [cytosol]. Eha/Ehb, encoded by (mmp1448 and mmp1449 and mmp1450 and mmp1451 and mmp1452 and mmp1453 and mmp1454 and mmp1455 and mmp1456 and mmp1457 and mmp1458 and mmp1459 and mmp1460 and mmp1461 and mmp1462 and mmp1463 and mmp1464 and mmp1465 and mmp1466 and mmp1467) or (mmp1621 and mmp1622 and mmp1623 and mmp1624 and mmp1625 and mmp1626 and mmp1627 and mmp1628 and mmp1629 and mmp1073 and mmp1074 and mmp1469 and mmp0400 and mmp1153).
- Na [extracellular space] + L-Alanine [extracellular space] <=> L-Alanine [cytosol] + Na [cytosol]. L-Alanine permease, encoded by mmp1511.
- Na [extracellular space] + D-Alanine [extracellular space] <=> D-Alanine [cytosol] + Na [cytosol]. D-Alanine permease, encoded by mmp1511.
- H2O [cytosol] + ATP [cytosol] + L-Proline [extracellular space] => H [cytosol] + Phosphate [cytosol] + ADP [cytosol] + L-Proline [cytosol]. L-Proline-ABC transport (EC 3.6.3.22), encoded by mmp0866 or mmp0867 or mmp0868.
- H2O [cytosol] + ATP [cytosol] + Taurine [extracellular space] => H [cytosol] + Phosphate [cytosol] + ADP [cytosol] + Taurine [cytosol]. Taurine-ABC transport (EC 3.6.3.36, 3.A.1.17.-), encoded by mmp1260 or mmp1197 or mmp1198.
- H2O [cytosol] + ATP [cytosol] + L-Glutamine [extracellular space] => H [cytosol] + Phosphate [cytosol] + ADP [cytosol] + L-Glutamine [cytosol]. L-Glutamine-ABC transport (EC 3.6.3.21, 7.4.2.1), encoded by mmp1224.
- H2O [cytosol] + ATP [cytosol] + BET [extracellular space] => H [cytosol] + Phosphate [cytosol] + ADP [cytosol] + BET [cytosol]. Betaine-ABC transport (EC 3.A.1.12.-), encoded by mmp0866 or mmp0867 or mmp0868.
- H [extracellular space] + HYXN [extracellular space] <=> H [cytosol] + HYXN [cytosol]. Hypoxanthine ion-coupled transport, encoded by mmp0681 or mmp0689.
- H2O [cytosol] + ATP [cytosol] + Fe2 [extracellular space] => H [cytosol] + Phosphate [cytosol] + ADP [cytosol] + Fe2 [cytosol]. iron (II) transport via ABC system, encoded by mmp0630.
- Cl- [extracellular space] <=> Cl- [cytosol]. chlorideion transport out via diffusion, no gene assigned.
- H [extracellular space] + Formate [extracellular space] <=> H [cytosol] + Formate [cytosol]. formate transport in via proton symport, encoded by mmp1301.
- H [extracellular space] + Cytosine [extracellular space] <=> H [cytosol] + Cytosine [cytosol]. cytosine transport in via proton symport, encoded by mmp0789.
- H [extracellular space] + Uracil [extracellular space] <=> H [cytosol] + Uracil [cytosol]. Uracil ion-coupled transport (EC 2.A.40.-.-), encoded by mmp0681 or mmp0689.
- Co2 [cytosol] <=> Co2 [extracellular space]. cobalt transport in/out via permease (no H+), encoded by mmp0711 or mmp1108.
- H2O [cytosol] + ATP [cytosol] + Thiamin [extracellular space] => H [cytosol] + Phosphate [cytosol] + ADP [cytosol] + Thiamin [cytosol]. Thiamin-ABC transport (EC 7.6.2.p), encoded by mmp0110 or mmp1518.
- Urea [extracellular space] <=> Urea [cytosol]. Urea transport via facilitate diffusion, no gene assigned.
- H2O [cytosol] + ATP [cytosol] + fe3 [extracellular space] => H [cytosol] + Phosphate [cytosol] + ADP [cytosol] + fe3 [cytosol]. Fe3+-ABC transport (EC 3.6.3.30, 7.2.2.e), encoded by (mmp0108 and mmp0109 and mmp0110) or (mmp0196 and mmp0197 and mmp0198) or (mmp1181 and mmp1182 and mmp1183).
- H2O [cytosol] => H2O [extracellular space]. H2Ot5, no gene assigned.
- CO2 [extracellular space] <=> CO2 [cytosol]. CO2 transport via diffusion, no gene assigned.
- H [cytosol] + Phosphate [cytosol] + ADP [cytosol] + Zn2 [extracellular space] => H2O [cytosol] + ATP [cytosol] + Zn2 [cytosol]. zinc transport out via ABC system (EC 3.6.3.5, 7.2.2.j), no gene assigned.
- ddca [extracellular space] => ddca [cytosol]. Fatty acid permease, no gene assigned.
- Nicotinamide_ribonucleotide [extracellular space] => Nicotinamide_ribonucleotide [cytosol]. NMN permease, no gene assigned.
- H [extracellular space] + Folate [extracellular space] => H [cytosol] + Folate [cytosol]. FOLt, no gene assigned.
- H2O [cytosol] + ATP [cytosol] + Cu2 [extracellular space] => H [cytosol] + Phosphate [cytosol] + ADP [cytosol] + Cu2 [cytosol]. Copper transport via ABC system, encoded by mmp1165 or mmp1641.
- Spermine [extracellular space] => Spermine [cytosol]. spermine irreversible uniport, no gene assigned.
- H [extracellular space] + Mn2 [extracellular space] => H [cytosol] + Mn2 [cytosol]. manganese transport in via proton symport (EC 2.A.55.-.-), no gene assigned.
- H [cytosol] + Phosphate [cytosol] + ADP [cytosol] + Ca2 [extracellular space] => H2O [cytosol] + ATP [cytosol] + Ca2 [cytosol]. calcium efflux  via ABC system (EC 3.6.3.-, 3.6.3.8, 7.2.2.h), encoded by mmp0510 or mmp0720.
- 2 H [extracellular space] + Dephospho-CoA [extracellular space] => 2 H [cytosol] + Dephospho-CoA [cytosol]. Dephospho-CoA transporter, no gene assigned.
- octadecenoate [extracellular space] => octadecenoate [cytosol]. Octadecenoate (n-C18:1) transport in via uniport, no gene assigned.
- H2O [cytosol] + ATP [cytosol] + Cobinamide [extracellular space] => H [cytosol] + Phosphate [cytosol] + ADP [cytosol] + Cobinamide [cytosol]. Cobinamide transport via ABC system (EC 7.6.2.g), no gene assigned.
- H [extracellular space] + Octadecanoate (n-C18:0) [extracellular space] => H [cytosol] + Octadecanoate (n-C18:0) [cytosol]. Octadecanoate transport via proton symport, no gene assigned.
- Oxidized_glutathione [extracellular space] => Oxidized_glutathione [cytosol]. oxidized glutathione irreversible uniport, no gene assigned.
- H [extracellular space] + Myristic_acid [extracellular space] => H [cytosol] + Myristic_acid [cytosol]. Tetradecanoate transport via proton symport, no gene assigned.
- NH3 [extracellular space] => NH3 [cytosol]. Ammonia transport via diffusion, encoded by mmp0068 and mmp0065.
- Acetate [extracellular space] <=> Acetate [cytosol]. Acetate transport, no gene assigned.
- N2 [extracellular space] <=> N2 [cytosol]. Nitrogen exchange, diffusion, no gene assigned.
- H2S [extracellular space] <=> H2S [cytosol]. h2s transport (diffusion), no gene assigned.
- H2O [cytosol] + ATP [cytosol] + Ni2 [extracellular space] => H [cytosol] + Phosphate [cytosol] + ADP [cytosol] + Ni2 [cytosol]. Nickel-ABC transport (EC 3.6.3.24, 7.2.2.i), no gene assigned.
- CO [cytosol] <=> CO [extracellular space]. CO transporter via diffusion, no gene assigned.
- H2O [cytosol] + ATP [cytosol] + Mo [extracellular space] <=> H [cytosol] + Phosphate [cytosol] + ADP [cytosol] + Molybdenum [cytosol]. ATP-Dependent Molybdenum transport, encoded by (mmp0205 and mmp0206 and mmp0207) or (mmp0504 and mmp0505 and mmp0506) or (mmp0514 and mmp0515 and mmp0516) or (mmp1650 and mmp1651 and mmp1652).
- Methanol [extracellular space] <=> Methanol [cytosol]. Methanol diffusion, no gene assigned.
- Mg [cytosol] <=> Mg [extracellular space]. magnesium transport in/out via permease (no H+) (EC 1.A.35.-.-), encoded by mmp0711 or mmp1108.
- H2O [cytosol] + Mg [extracellular space] + ATP [cytosol] => H [cytosol] + Mg [cytosol] + Phosphate [cytosol] + ADP [cytosol]. magnesium transport via ABC system (EC 3.6.3.2, 7.2.2.m), no gene assigned.

Subsystem: Transport